Arnold2014_WT_cold_Loopless_Rmax (HAHerrmann/FluxSamplingCol0Fum2): export
Organism: Arabidopsis thaliana
89 reactions.

reaction | equation | compartment | EC | gene rule | PMID
Export fatty acid precursor | Malonyl-acyl-carrier-protein => H+, proton + Acyl-carrier protein | chloroplast | - | - | -
Boundary reactions, cytosol, leaves the system: O2, oxygen; Cysteine; Glycine; Histidine; Isoleucine; Lysine; Methionine; Phenylalanine; Tryptophan; Tyrosine; Trehalose.
Boundary reactions, cytosol, closed by default: Alanine; Arginine; Asparagine; Aspartate; Glutamine; Glutamate; Leucine; Proline; Serine; Threonine; Valine; Glucose; Fructose; Sucrose; Cellulose, 3 repeat units; Maltose.
Boundary reactions, chloroplast, closed by default: Alanine; Arginine; Asparagine; Aspartate; Glutamine; Glutamate; Isoleucine; Leucine; Lysine; Methionine; Proline; Serine; Threonine; Tryptophan; Tyrosine; Valine; Starch, X+3 glucose units.
Boundary reactions, mitochondrion, closed by default: Alanine; Arginine; Asparagine; Cysteine; Glutamine; Glutamate; Glycine; Histidine; Isoleucine; Lysine; Methionine; Phenylalanine; Proline; Serine; Threonine; Tryptophan; Tyrosine.
Boundary reactions, peroxisome, closed by default: Alanine; Arginine; Asparagine; Cysteine; Glutamine; Glutamate; Glycine; Histidine; Isoleucine; Leucine; Lysine; Methionine; Phenylalanine; Proline; Serine; Threonine; Tryptophan; Tyrosine; Valine.
Boundary reactions, mitochondrion, leaves the system: Aspartate; Leucine; Valine.
Boundary reactions, peroxisome, leaves the system: Aspartate.
Boundary reactions, chloroplast, leaves the system: Cysteine; Glycine; Histidine; Phenylalanine.